One subsystem of M_xanthus_V4_efflux_P_B_subtilis (BondonMickael/M_xanthus-E_coli-Predation), a genome-scale metabolic model of an organism or community that the file does not name: 6 reactions and 3 genes.
The model file names no subsystems; reactions are grouped by the subsystem or pathway that their identifiers have in BiGG, VMH, KEGG or MetaCyc, so a group may be only a fragment of its pathway.

- 3-Isopropylmalate ⇌ 2-Isopropylmaleate + H2O in the cytosol. 3-Isopropylmalate hydro-lyase (EC 4.2.1.33), encoded by MXAN_1282. Rhea 10678; KEGG R04001; MetaNetX MNXR141683, MNXR100827.
- 2-Isopropylmalate ⇌ 2-Isopropylmaleate + H2O in the cytosol. 2-Isopropylmalate hydro-lyase (EC 4.2.1.33), encoded by MXAN_1282. Rhea 16296; KEGG R03968; MetaNetX MNXR100826, MNXR132709.
- 3-Isopropylmalate + NAD → 2-isopropyl-3-oxosuccinate + H+ + NADH in the cytosol. 3-Isopropylmalate:NAD+ oxidoreductase (EC 1.1.1.85), encoded by MXAN_1283. Rhea 10895; KEGG R04426; MetaNetX MNXR100878, MNXR142034.
- 4MOP + CO2 ⇌ 2-isopropyl-3-oxosuccinate + H+ in the cytosol. 2-Oxo-4-methyl-3-carboxypentanoate decarboxylation, no gene assigned. Rhea 25081, 25079; KEGG R01652; MetaNetX MNXR102180.
- H2O + L-Isoleucine + NAD ⇌ 3MOP + H+ + NADH + NH3 in the cytosol. L-Isoleucine:NAD+ oxidoreductase(deaminating) (EC 1.4.1.9), encoded by MXAN_1074. Rhea 32962; KEGG R02196; MetaNetX MNXR107368.
- 2-Oxobutyrate + CO2 + NADH ⇌ D-erythro-3-Methylmalate + NAD in the cytosol. (2R,3S)-3-methylmalate:NAD+ oxidoreductase [c] (EC 1.1.1.85), encoded by MXAN_1283. Rhea 32718; KEGG R00994; MetaNetX MNXR106779.

Genes: MXAN_1282, MXAN_1283, MXAN_1074

Subsystem: Valine, leucine and isoleucine biosynthesis